Generated by homology with MetaCyc database (JunGeng/Microbiota-D3): photosynthetic 3-hydroxybutanoate biosynthesis (engineered)
Organism: Intestinibacter bartlettii DSM 16795
4 reactions and 5 genes.

reaction | equation | compartment | EC | gene rule | PMID
2,3-bisphosphoglycerate-independent phosphoglycerate mutase;2,3-bisphosphoglycerate-dependent phosphoglycerate mutase;cofactor-independent phosphoglycerate mutase | 2-phospho-D-glycerate <-> 3-phospho-D-glycerate | system | 5.4.2.12 | gpmI [WP_007285548.1] or NQ514_RS08020 [WP_007286993.1] | -
enolase;phosphoglycerate enolase;phosphopyruvate hydratase | 2-phospho-D-glycerate <-> phosphoenolpyruvate + H2O | system | 4.2.1.11 | eno [WP_007285549.1] | -
pyruvate kinase | ADP + phosphoenolpyruvate + H+ -> ATP + pyruvate | system | 2.7.1.40 | pyk [WP_007285450.1] | -
pyruvate dehydrogenase | CoA + NAD+ + pyruvate -> acetyl-CoA + CO2 + NADH | system | - | lpdA [WP_007286363.1] | -

Genes: gpmI, NQ514_RS08020, eno, lpdA, pyk